One subsystem of AGORA2 Acinetobacter baumannii AB TG27339, a genome-scale metabolic model of Acinetobacter baumannii AB TG27339, version 2.01: 5 reactions and 4 genes.

1. Propanoate:CoA ligase (AMP-forming) irreversible
   ATP + H+ + Propionate -> Propinol adenylate + Diphosphate  (cytosol)
   Genes: B784_RS0106625

2. Propinol Adenylate:Coa Ligase (AMP-Forming) Ec:6.2.1.17 Ec:6.2.1.1
   Propinol adenylate + CoA <-> AMP + H+ + Propanoyl-CoA  (cytosol)
   Genes: B784_RS0106625
   MetaNetX MNXR5630

3. ATP:(R)-Glycerate 3-Phosphotransferase Ec:2.7.1.31
   ATP + D-glycerate -> 3-Phospho-D-glycerate + ADP + H+  (cytosol)
   Genes: B784_RS0111395
   MetaNetX MNXR2756

4. Isocitrate:NADP+ Oxidoreductase (Decarboxylating) Ec:1.1.1.42
   Isocitrate + NADP+ <-> oxalatosuccinate(3-) + H+ + NADPH  (cytosol)
   Genes: B784_RS0111955 or B784_RS0111965
   KEGG R01899; MetaNetX MNXR105340

5. Oxalosuccinate:NADP+ Oxidoreductase (Decarboxylating) Ec:1.1.1.42
   oxalatosuccinate(3-) + H+ -> 2-Oxoglutarate + CO2  (cytosol)
   Genes: B784_RS0111955 or B784_RS0111965
   KEGG R00268; MetaNetX MNXR105305

Genes: B784_RS0111955, B784_RS0111965, B784_RS0106625, B784_RS0111395

Subsystem: Unassigned